One subsystem of SRR9222120.asm1 (Gibbons-Lab/2021_microbiome_course_data), a genome-scale metabolic model of an organism or community that the file does not name: 3 reactions and 1 gene.
The model file names no subsystems; reactions are grouped by the subsystem or pathway that their identifiers have in BiGG, VMH, KEGG or MetaCyc, so a group may be only a fragment of its pathway.

reaction | equation | compartment | EC | gene rule | PMID
2-dehydropantoate formaldehyde-lyase (3-methyl-2-oxobutanoate-forming) | 2-Dehydropantoate <-> 3-Methyl-2-oxobutanoate + Formaldehyde | cytosol | 2.1.2.11, 4.1.2.12 | - | -
ACPPD | H2O + Holo[acp] -> Apo[acp] + 2 H+ + Pantetheine 4'-phosphate | cytosol | - | k141_138_57 | -
HACPS | Apo[acp] + CoA -> Holo[acp] + Adenosine 3',5'-bisphosphate | cytosol | - | - | -

Subsystem: Pantothenate and CoA biosynthesis